One subsystem of SRR9220141.asm1 (Gibbons-Lab/2021_microbiome_course_data), a genome-scale metabolic model of an organism or community that the file does not name: 15 reactions and 10 genes.
The model file names no subsystems; reactions are grouped by the subsystem or pathway that their identifiers have in BiGG, VMH, KEGG or MetaCyc, so a group may be only a fragment of its pathway.

reaction | equation | compartment | EC | gene rule | PMID
DGTP:pyruvate 2-O-phosphotransferase, cytosol | DGDP + H+ + Phosphoenolpyruvate → DGTP + Pyruvate | cytosol | 2.7.1.40 | k141_34_1 | -
ANTDR | ATP + Reduced FMN → DATP + FMN C17H19N4O9P + H2O | cytosol | - | k141_122_2 | -
AP3S | ADP + ATP + 4 H+ → P1,P3-Bis(5-adenosyl) triphosphate + Diphosphate | cytosol | - | k141_72_1 | -
TPHAP | H2O + P1,P3-Bis(5-adenosyl) triphosphate → ADP + AMP + 5 H+ | cytosol | - | - | -
ATAH_1 | Allantoate + H2O ⇌ (-)-Ureidoglycolate + Urea | cytosol | - | k141_50_26 | -
Deoxyadenosine kinase | ATP + Deoxyadenosine → ADP + DAMP + H+ | cytosol | 2.7.1.145, 2.7.1.74, 2.7.1.76 | k141_103_23 | -
Deoxyguanosine kinase | ATP + Deoxyguanosine → ADP + DGMP + H+ | cytosol | 2.7.1.113, 2.7.1.145, 2.7.1.74 | k141_103_23 or k141_55_28 | -
GDPDPKE | ATP + GTP + 6 H+ → AMP + PppGpp | cytosol | - | k141_125_16 or k141_25_23 | -
GDTPR | H2O + PppGpp → 8 H+ + Phosphate + Guanosine 3',5'-bis(diphosphate) | cytosol | - | k141_25_23 | -
PPGPPDPE | H2O + PppGpp → GTP + 7 H+ + Diphosphate | cytosol | - | k141_125_16 | -
Ribosylpyrimidine nucleosidase | Guanosine + H2O → Guanine + D-Ribose | cytosol | 3.2.2.1, 3.2.2.8 | k141_128_4 | -
Nucleoside diphosphate kinase  ATPIDP | ATP + IDP ⇌ ADP + ITP | cytosol | 2.7.4.6 | k141_8_37 | -
R1PI | 2-Deoxy-D-ribose 1-phosphate + 2 H+ ⇌ 2-deoxy-alpha-D-ribose 1-phosphate | cytosol | - | - | -
RNTR2_2 | Reduced FMN + GTP → DGTP + FMN C17H19N4O9P + H2O | cytosol | - | k141_122_2 | -
DATP:pyruvate O2-phosphotransferase Purine metabolism EC:2.7.1.40 | DADP + H+ + Phosphoenolpyruvate → DATP + Pyruvate | cytosol | 2.7.1.40 | k141_34_1 | -

Genes: k141_34_1, k141_122_2, k141_72_1, k141_50_26, k141_103_23, k141_55_28, k141_125_16, k141_25_23, k141_128_4, k141_8_37

Subsystem: Purine metabolism